One subsystem of KBase model GCF_000018885.1, a genome-scale metabolic model of Renibacterium salmoninarum ATCC 33209: 5 reactions and 7 genes.
The model file names no subsystems; reactions are grouped by the subsystem or pathway that their identifiers have in BiGG, VMH, KEGG or MetaCyc, so a group may be only a fragment of its pathway.

reaction | equation | compartment | EC | gene rule | PMID
ATP:D-tagatose-6-phosphate 1-phosphotransferase | ATP + D-Tagatose 6-phosphate <-> ADP + H+ + D-Tagatose 1,6-biphosphate | cytosol | 2.7.1.11, 2.7.1.144, 2.7.1.56 | RSAL33209_RS13810 or RSAL33209_RS04185 | -
UDPglucose 4-epimerase | UDP-glucose <-> UDP-galactose | cytosol | 5.1.3.2 | RSAL33209_RS05080 and RSAL33209_RS06225 | -
UDP-D-galactopyranose furanomutase | UDP-galactose <-> UDP-D-galacto-1,4-furanose | cytosol | 5.4.99.9 | RSAL33209_RS07050 | -
UTP:alpha-D-galactose-1-phosphate uridylyltransferase | UTP + D-Galactose 1-phosphate <-> PPi + UDP-galactose | cytosol | 2.7.7.10 | RSAL33209_RS13445 | -
ATP:D-galactose 1-phosphotransferase | ATP + Galactose <-> ADP + H+ + D-Galactose 1-phosphate | cytosol | 2.7.1.6 | RSAL33209_RS13450 | -

Genes: RSAL33209_RS13810, RSAL33209_RS04185, RSAL33209_RS05080, RSAL33209_RS06225, RSAL33209_RS07050, RSAL33209_RS13445, RSAL33209_RS13450

Subsystem: Galactose metabolism